The Consensus Genome-Scale Metabolic Model of Yeast (hongzhonglu/digital_cell_course): Transport [c, lp]
Organism: Saccharomyces cerevisiae S288C
34 reactions.

- ergosterol [cytoplasm] <=> ergosterol [lipid particle]. ergosterol transport, no gene assigned.
- H+ [cytoplasm] <=> H+ [lipid particle]. H+ diffusion, no gene assigned.
- CoA [cytoplasm] <=> CoA [lipid particle]. coenzyme A: cytoplasm to LP, no gene assigned. PMID 22672422. MetaNetX ID curated (PR #220)
- palmitate [cytoplasm] <=> palmitate [lipid particle]. hexadecanoate (n-C16:0) transport, cytoplasm-lipid particle, no gene assigned.
- palmitoleate [cytoplasm] <=> palmitoleate [lipid particle]. hexadecenoate (n-C16:1) transport, cytoplasm-lipid particle, no gene assigned.
- stearate [cytoplasm] <=> stearate [lipid particle]. octadecanoate (n-C18:0) transport, cytoplasm-lipid particle, no gene assigned.
- oleate [cytoplasm] <=> oleate [lipid particle]. octadecenoate (n-C18:1) transport, cytoplasm-lipid particle, no gene assigned.
- lauroyl-CoA [cytoplasm] <=> lauroyl-CoA [lipid particle]. lauroyl-CoA transport, cytoplasm-lipid particle, no gene assigned.
- myristoyl-CoA [cytoplasm] <=> myristoyl-CoA [lipid particle]. myristoyl-CoA transport, cytoplasm-lipid particle, no gene assigned.
- palmitoyl-CoA [cytoplasm] <=> palmitoyl-CoA [lipid particle]. palmitoyl-CoA transport, cytoplasm-lipid particle, no gene assigned.
- palmitoleoyl-CoA(4-) [cytoplasm] <=> palmitoleoyl-CoA(4-) [lipid particle]. palmitoleoyl-CoA transport, cytoplasm-lipid particle, no gene assigned.
- stearoyl-CoA [cytoplasm] <=> stearoyl-CoA [lipid particle]. stearoyl-CoA transport, cytoplasm-lipid particle, no gene assigned.
- oleoyl-CoA [cytoplasm] <=> oleoyl-CoA [lipid particle]. oleoyl-CoA transport, cytoplasm-lipid particle, no gene assigned.
- glycerol 3-phosphate [cytoplasm] <=> glycerol 3-phosphate [lipid particle]. glycerol 3-phosphate transport, cytoplasm-lipid particle, no gene assigned.
- dihydroxyacetone phosphate [cytoplasm] <=> dihydroxyacetone phosphate [lipid particle]. dihydroxyacetone phosphate transport, cytoplasm-lipid particle, no gene assigned.
- NADPH [cytoplasm] <=> NADPH [lipid particle]. NADPH transport, cytoplasm-lipid particle, no gene assigned.
- NADP(+) [cytoplasm] <=> NADP(+) [lipid particle]. NADP(+) transport, cytoplasm-lipid particle, no gene assigned.
- ATP [cytoplasm] <=> ATP [lipid particle]. ATP transport, cytoplasm-lipid particle, no gene assigned.
- AMP [cytoplasm] <=> AMP [lipid particle]. AMP transport, cytoplasm-lipid particle, no gene assigned.
- diphosphate [cytoplasm] <=> diphosphate [lipid particle]. diphosphate transport, cytoplasm-lipid particle, no gene assigned.
- diglyceride (1-16:0, 2-16:1) [cytoplasm] <=> diglyceride (1-16:0, 2-16:1) [lipid particle]. diglyceride (1-16:0, 2-16:1) transport, cytoplasm-lipid particle, no gene assigned.
- diglyceride (1-16:1, 2-16:1) [cytoplasm] <=> diglyceride (1-16:1, 2-16:1) [lipid particle]. diglyceride (1-16:1, 2-16:1) transport, cytoplasm-lipid particle, no gene assigned.
- diglyceride (1-18:0, 2-16:1) [cytoplasm] <=> diglyceride (1-18:0, 2-16:1) [lipid particle]. diglyceride (1-18:0, 2-16:1) transport, cytoplasm-lipid particle, no gene assigned.
- diglyceride (1-18:1, 2-16:1) [cytoplasm] <=> diglyceride (1-18:1, 2-16:1) [lipid particle]. diglyceride (1-18:1, 2-16:1) transport, cytoplasm-lipid particle, no gene assigned.
- diglyceride (1-16:0, 2-18:1) [cytoplasm] <=> diglyceride (1-16:0, 2-18:1) [lipid particle]. diglyceride (1-16:0, 2-18:1) transport, cytoplasm-lipid particle, no gene assigned.
- diglyceride (1-16:1, 2-18:1) [cytoplasm] <=> diglyceride (1-16:1, 2-18:1) [lipid particle]. diglyceride (1-16:1, 2-18:1) transport, cytoplasm-lipid particle, no gene assigned.
- diglyceride (1-18:0, 2-18:1) [cytoplasm] <=> diglyceride (1-18:0, 2-18:1) [lipid particle]. diglyceride (1-18:0, 2-18:1) transport, cytoplasm-lipid particle, no gene assigned.
- diglyceride (1-18:1, 2-18:1) [cytoplasm] <=> diglyceride (1-18:1, 2-18:1) [lipid particle]. diglyceride (1-18:1, 2-18:1) transport, cytoplasm-lipid particle, no gene assigned.
- H2O [cytoplasm] <=> H2O [lipid particle]. H2O transport, cytoplasm-lipid particle, no gene assigned.
- glycerol [lipid particle] <=> glycerol [cytoplasm]. glycerol transport, lipid particle-cytoplasm, no gene assigned.
- docosanoyl-CoA [lipid particle] <=> docosanoyl-CoA [cytoplasm]. docosanoyl-CoA transport, lipid particle-cytoplasm, no gene assigned.
- tetracosanoyl-CoA [lipid particle] <=> tetracosanoyl-CoA [cytoplasm]. tetracosanoyl-CoA transport, lipid particle-cytoplasm, no gene assigned.
- hexacosanoyl-CoA [lipid particle] <=> hexacosanoyl-CoA [cytoplasm]. hexacosanoyl-CoA transport, lipid particle-cytoplasm, no gene assigned.
- farnesyl diphosphate [cytoplasm] <=> farnesyl diphosphate [lipid particle]. farnesyl diphosphate transport, no gene assigned. added after Gapfilling (PR #185); seed:rxn13290; unknown transporter